One subsystem of Lactobacillus mucosae LM1 (Tjmoutinho/Lactobacillus), a genome-scale metabolic model of Limosilactobacillus mucosae LM1: 10 reactions and 8 genes.
The model file names no subsystems; reactions are grouped by the subsystem or pathway that their identifiers have in BiGG, VMH, KEGG or MetaCyc, so a group may be only a fragment of its pathway.

reaction | equation | compartment | EC | gene rule | PMID
alpha,alpha-Trehalose:orthophosphate beta-D-glucosyltransferase | Phosphate + TRHL <=> D-Glucose + beta-D-Glucose 1-phosphate | cytosol | 2.4.1.64 | 1130798_._3_._peg_._121 | -
Maltose:phosphate 1-beta-D-glucosyltransferase | Phosphate + Maltose <=> D-Glucose + beta-D-Glucose 1-phosphate | cytosol | 2.4.1.8 | 1130798_._3_._peg_._121 | -
Maltodextrin glucosidase (maltotriose) | H2O + Amylotriose <=> D-Glucose + Maltose | cytosol | 2.4.1.8, 3.2.1.20 | 1130798_._3_._peg_._336 | -
Dextrin 6-alpha-D-glucanohydrolase | H2O + Starch <=> D-Glucose + Amylose | cytosol | 3.2.1.33 | 1130798_._3_._peg_._1202 | -
maltose glucohydrolase | H2O + Maltose => 2 D-Glucose | cytosol | 3.2.1.20 | 1130798_._3_._peg_._336 | -
beta-D-Glucose 1-phosphate 1,6-phosphomutase | beta-D-Glucose 1-phosphate <=> beta-D-Glucose 6-phosphate | cytosol | 5.4.2.6 | 1130798_._3_._peg_._120 or 1130798_._3_._peg_._120 | -
cellobiose glucohydrolase | H2O + CELB => 2 beta-D-Glucose | cytosol | 3.2.1.21 | 1130798_._3_._peg_._1196 | -
cellobiose glucohydrolase | H2O + CELB => 2 D-Glucose | cytosol | 3.2.1.21, 3.2.1.74 | 1130798_._3_._peg_._1196 | -
sucrose:phosphate alpha-D-glucosyltransferase | Phosphate + Sucrose <=> D-Fructose + Glucose-1-phosphate | cytosol | 2.4.1.7 | 1130798_._3_._peg_._1706 | -
ATP:alpha-D-glucose-1-phosphate adenylyltransferase | ATP + Glucose-1-phosphate <=> PPi + ADPglucose | cytosol | 2.7.7.27 | 1130798_._3_._peg_._92 and 1130798_._3_._peg_._93 | -

Subsystem: Starch and sucrose metabolism